One subsystem of Opt171101_1.gapfilled (migp11/consistency-analysis), a genome-scale metabolic model of an organism or community that the file does not name: 9 reactions and 2 genes.

reaction | equation | compartment | EC | gene rule | PMID
FACOAL170(ISO) | fa11 + H+ + CoA + ATP → PPi + fa11coa + AMP | cytosol | 6.2.1.3 | peg.966 | -
FACOAL170(anteiso) | fa12 + CoA + ATP + H+ → PPi + fa12coa + AMP | cytosol | 6.2.1.3 | peg.966 | -
FACOAL150(ISO) | fa3 + ATP + CoA + H+ → PPi + AMP + fa3coa | cytosol | 6.2.1.3 | peg.966 | -
FACOAL150(anteiso) | fa4 + CoA + ATP + H+ → PPi + AMP + fa4coa | cytosol | 6.2.1.3 | peg.966 | -
fatty-acid--CoA ligase (hexadecenoate), peroxisomal | hexadecenoate + ATP + CoA + H+ → PPi + AMP + Hexadecenoyl-CoA | cytosol | - | peg.966 | -
fatty-acid--CoA ligase (octadecanoate) | ATP + CoA + ocdca + H+ → PPi + AMP + strcoa | cytosol | 6.2.1.3 | peg.966 | -
fatty-acid--CoA ligase (octadecenoate) | octadecenoate + H+ + ATP + CoA → Octadecenoyl-CoA + PPi + AMP | cytosol | - | peg.966 | -
fatty-acid--CoA ligase (tetradecanoate) | Myristic acid + H+ + ATP + CoA → PPi + AMP + Myristoyl-CoA | cytosol | 6.2.1.3 | peg.966 | -
acyl-CoA dehydrogenase (hexadecanoyl-CoA) | NADH + (2E)-Hexadecenoyl-CoA + H+ → Palmitoyl-CoA + NAD | cytosol | - | MODULAR_GAPFILLING | -

Genes: peg.966, MODULAR_GAPFILLING

Subsystem: Fatty acid degradation regulons